KERATAN SULFATE SYNTHESIS in an organism or community that the file does not name
Subsystem of reduced_model_S3 (LewisLabUCSD/iCHO3K), a genome-scale metabolic model of an organism or community that the file does not name. It holds 22 reactions and 22 genes.

- 2 udpgalactose + core4 g -> 2 H+ + 2 udp c9h11n2o12p2 + keratan sulfate ii biosynthesis, precursor 1 in the Golgi apparatus. beta-N-acetylglucosaminylglycopeptide beta-1,4-galactosyltransferase, Golgi, encoded by B4galt5 or B4galt1 or B4galt3 or B4galt2 or B4galt4.
- cmp-n-acetylneuraminate + keratan sulfate ii biosynthesis, precursor 1 -> H+ + cmp c9h12n3o8p + keratan sulfate ii boisynthesis, precursor 2 in the Golgi apparatus. beta-galactoside alpha-2,3-sialyltransferase, encoded by St3gal4 or LOC100754088 or St3gal2 or LOC113830741.
- udp-n-acetyl-d-glucosamine + keratan sulfate ii boisynthesis, precursor 2 -> H+ + udp c9h11n2o12p2 + keratan sulfate ii biosynthesis, precursor 3 in the Golgi apparatus. N-acetyllactosaminide beta-1,3-N-acetylglucosaminyltransferase, Golgi apparatus, encoded by B3gnt2 or B3gnt4 or B4gat1 or B3gnt7 or B3gntl1 or B3gnt3 or B3gnt8 or B3gnt9.
- udpgalactose + keratan sulfate ii biosynthesis, precursor 3 -> H+ + udp c9h11n2o12p2 + keratan sulfate ii biosynthesis, precursor 4 in the Golgi apparatus. beta-N-acetylglucosaminylglycopeptide beta-1,4-galactosyltransferase, Golgi, encoded by B4galt5 or B4galt1 or B4galt3 or B4galt2 or B4galt4.
- udp-n-acetyl-d-glucosamine + keratan sulfate ii biosynthesis, precursor 4 -> H+ + udp c9h11n2o12p2 + keratan sulfate ii biosynthesis, precursor 5 in the Golgi apparatus. N-acetyllactosaminide beta-1,3-N-acetylglucosaminyltransferase, Golgi apparatus, encoded by B3gnt2 or B3gnt4 or B4gat1 or B3gnt7 or B3gntl1 or B3gnt3 or B3gnt8 or B3gnt9.
- keratan sulfate ii biosynthesis, precursor 5 + 3'-phosphoadenosine 5'-phosphosulfate; (2r,3s,4r,5r)-5-(6-amino-9h-purin-9-yl)-4-hydroxy-2-({[(sulfonatooxy)phosphinato]oxy}methyl)oxolan-3-yl phosphate -> H+ + keratan sulfate ii biosynthesis, precursor 6 + adenosine 3',5'-bismonophosphate in the Golgi apparatus. galactose/N-acetylglucosamine 6-O-sulfotransferase, Golgi apparatus, encoded by Chst2 or Chst4 or Chst6.
- udpgalactose + keratan sulfate ii biosynthesis, precursor 6 -> H+ + udp c9h11n2o12p2 + keratan sulfate ii biosynthesis, precursor 7 in the Golgi apparatus. beta-N-acetylglucosaminylglycopeptide beta-1,4-galactosyltransferase, Golgi, encoded by B4galt5 or B4galt1 or B4galt3 or B4galt2 or B4galt4.
- udp-n-acetyl-d-glucosamine + keratan sulfate ii biosynthesis, precursor 7 -> H+ + udp c9h11n2o12p2 + keratan sulfate ii biosynthesis, precursor 8 in the Golgi apparatus. N-acetyllactosaminide beta-1,3-N-acetylglucosaminyltransferase, Golgi apparatus, encoded by B3gnt2 or B3gnt4 or B4gat1 or B3gnt7 or B3gntl1 or B3gnt3 or B3gnt8 or B3gnt9.
- keratan sulfate ii biosynthesis, precursor 8 + 3'-phosphoadenosine 5'-phosphosulfate; (2r,3s,4r,5r)-5-(6-amino-9h-purin-9-yl)-4-hydroxy-2-({[(sulfonatooxy)phosphinato]oxy}methyl)oxolan-3-yl phosphate -> H+ + keratan sulfate ii biosynthesis, precursor 9 + adenosine 3',5'-bismonophosphate in the Golgi apparatus. galactose/N-acetylglucosamine 6-O-sulfotransferase, Golgi apparatus, encoded by Chst2 or Chst4 or Chst6.
- udpgalactose + keratan sulfate ii biosynthesis, precursor 9 -> H+ + udp c9h11n2o12p2 + keratan sulfate ii biosynthesis, precursor 10 in the Golgi apparatus. beta-N-acetylglucosaminylglycopeptide beta-1,4-galactosyltransferase, Golgi, encoded by B4galt5 or B4galt1 or B4galt3 or B4galt2 or B4galt4.
- keratan sulfate ii biosynthesis, precursor 10 + 3'-phosphoadenosine 5'-phosphosulfate; (2r,3s,4r,5r)-5-(6-amino-9h-purin-9-yl)-4-hydroxy-2-({[(sulfonatooxy)phosphinato]oxy}methyl)oxolan-3-yl phosphate -> H+ + adenosine 3',5'-bismonophosphate + keratan sulfate ii (core 4-linked) in the Golgi apparatus. galactose/N-acetylglucosamine 6-O-sulfotransferase, Golgi apparatus, encoded by Chst1 or Chst3.
- cmp-n-acetylneuraminate + core2 g -> H+ + cmp c9h12n3o8p + keratan sulfate ii biosynthesis, precursor 1 in the Golgi apparatus. beta-galactoside alpha-2,3-sialyltransferase (core 2), encoded by St3gal4 or LOC100754088 or St3gal2 or LOC113830741.
- udpgalactose + keratan sulfate ii biosynthesis, precursor 1 -> H+ + udp c9h11n2o12p2 + keratan sulfate ii biosynthesis, precursor 2 in the Golgi apparatus. beta-N-acetylglucosaminylglycopeptide beta-1,4-galactosyltransferase, Golgi, encoded by B4galt5 or B4galt1 or B4galt3 or B4galt2 or B4galt4.
- udp-n-acetyl-d-glucosamine + keratan sulfate ii biosynthesis, precursor 2 -> H+ + udp c9h11n2o12p2 + keratan sulfate ii biosynthesis, precursor 3 in the Golgi apparatus. N-acetyllactosaminide beta-1,3-N-acetylglucosaminyltransferase, Golgi apparatus, encoded by B3gnt2 or B3gnt4 or B4gat1 or B3gnt7 or B3gntl1 or B3gnt3 or B3gnt8 or B3gnt9.
- udpgalactose + keratan sulfate ii biosynthesis, precursor 3 -> H+ + udp c9h11n2o12p2 + keratan sulfate ii biosynthesis, precursor 4 in the Golgi apparatus. beta-N-acetylglucosaminylglycopeptide beta-1,4-galactosyltransferase, Golgi, encoded by B4galt5 or B4galt1 or B4galt3 or B4galt2 or B4galt4.
- udp-n-acetyl-d-glucosamine + keratan sulfate ii biosynthesis, precursor 4 -> H+ + udp c9h11n2o12p2 + keratan sulfate ii biosynthesis, precursor 5 in the Golgi apparatus. N-acetyllactosaminide beta-1,3-N-acetylglucosaminyltransferase, Golgi apparatus, encoded by B3gnt2 or B3gnt4 or B4gat1 or B3gnt7 or B3gntl1 or B3gnt3 or B3gnt8 or B3gnt9.
- keratan sulfate ii biosynthesis, precursor 5 + 3'-phosphoadenosine 5'-phosphosulfate; (2r,3s,4r,5r)-5-(6-amino-9h-purin-9-yl)-4-hydroxy-2-({[(sulfonatooxy)phosphinato]oxy}methyl)oxolan-3-yl phosphate -> H+ + keratan sulfate ii biosynthesis, precursor 6 + adenosine 3',5'-bismonophosphate in the Golgi apparatus. galactose/N-acetylglucosamine 6-O-sulfotransferase, Golgi apparatus, encoded by Chst2 or Chst4 or Chst6.
- udpgalactose + keratan sulfate ii biosynthesis, precursor 6 -> H+ + udp c9h11n2o12p2 + keratan sulfate ii biosynthesis, precursor 7 in the Golgi apparatus. beta-N-acetylglucosaminylglycopeptide beta-1,4-galactosyltransferase, Golgi, encoded by B4galt5 or B4galt1 or B4galt3 or B4galt2 or B4galt4.
- udp-n-acetyl-d-glucosamine + keratan sulfate ii biosynthesis, precursor 7 -> H+ + udp c9h11n2o12p2 + keratan sulfate ii biosynthesis, precursor 8 in the Golgi apparatus. N-acetyllactosaminide beta-1,3-N-acetylglucosaminyltransferase, Golgi apparatus, encoded by B3gnt2 or B3gnt4 or B4gat1 or B3gnt7 or B3gntl1 or B3gnt3 or B3gnt8 or B3gnt9.
- keratan sulfate ii biosynthesis, precursor 8 + 3'-phosphoadenosine 5'-phosphosulfate; (2r,3s,4r,5r)-5-(6-amino-9h-purin-9-yl)-4-hydroxy-2-({[(sulfonatooxy)phosphinato]oxy}methyl)oxolan-3-yl phosphate -> H+ + keratan sulfate ii biosynthesis, precursor 9 + adenosine 3',5'-bismonophosphate in the Golgi apparatus. galactose/N-acetylglucosamine 6-O-sulfotransferase, Golgi apparatus, encoded by Chst2 or Chst4 or Chst6.
- udpgalactose + keratan sulfate ii biosynthesis, precursor 9 -> H+ + udp c9h11n2o12p2 + keratan sulfate ii biosynthesis, precursor 10 in the Golgi apparatus. beta-N-acetylglucosaminylglycopeptide beta-1,4-galactosyltransferase, Golgi, encoded by B4galt5 or B4galt1 or B4galt3 or B4galt2 or B4galt4.
- keratan sulfate ii biosynthesis, precursor 10 + 3'-phosphoadenosine 5'-phosphosulfate; (2r,3s,4r,5r)-5-(6-amino-9h-purin-9-yl)-4-hydroxy-2-({[(sulfonatooxy)phosphinato]oxy}methyl)oxolan-3-yl phosphate -> H+ + adenosine 3',5'-bismonophosphate + keratan sulfate ii (core 2-linked) in the Golgi apparatus. galactose/N-acetylglucosamine 6-O-sulfotransferase, Golgi apparatus, encoded by Chst1 or Chst3.

Genes: B3gnt2, B3gnt4, B4gat1, B3gnt7, B3gntl1, B3gnt3, B3gnt8, B3gnt9, B4galt5, B4galt1, B4galt3, B4galt2, B4galt4, St3gal4, LOC100754088, St3gal2, LOC113830741, Chst2, Chst4, Chst6, Chst1, Chst3